Folate Metabolism in Nitrosomonas europaea
Subsystem of iGC535_Pyruvate (abzuniga22/gem3), a genome-scale metabolic model of Nitrosomonas europaea. It holds 3 reactions and 3 genes.

1. 5,10-methylenetetrahydrofolate reductase (NADH) (MTHFR2), EC 1.5.1.20
   2 H+ + 5,10-Methylenetetrahydrofolate + NADH -> 5-Methyltetrahydrofolate + NAD+  (cytosol)
   Genes: ALW85_RS03460
   Note: Reaction included by getModelFromHomology

2. Tetrahydrofolate aminomethyltransferase (THFAT), EC 2.1.2.10
   H2O + 5,10-Methenyltetrahydrofolate -> H+ + 5-Formyltetrahydrofolate  (cytosol)
   Genes: ALW85_RS03190
   Note: Reaction included by getModelFromHomology

3. Glycolaldehyde dehydrogenase (GCALDD), EC 1.2.1.21
   Glycolaldehyde + H2O + NAD+ -> 2 H+ + NADH + Glycolate  (cytosol)
   Genes: ALW85_RS10410